One subsystem of AGORA2 Salmonella enterica subsp enterica serovar Enteritidis str 53 407, a genome-scale metabolic model of Salmonella enterica subsp enterica serovar Enteritidis str 53 407, version 2.01: 3 reactions and 4 genes.

1. Se-Adenosylselenohomocysteine Hydrolase, EC 3.3.1.1
   H2O + Se-Adenosylselenohomocysteine → Adenosine + Selenohomocysteine  (cytosol)
   Genes: WP_001007166.1

2. Selenophosphate Synthase, EC 2.7.9.3
   ATP + H2O + Selenide → AMP + phosphate + Selenophosphate  (cytosol)
   Genes: SEEE3407_RS30865 or WP_000434523.1

3. selenocysteine synthase, EC 2.9.1.1
   Selenophosphate + L-Seryl-tRNA(Sec) → H+ + phosphate + L-Selenocysteinyl-tRNA(Sec)  (cytosol)
   Genes: WP_000933988.1

Genes: WP_001007166.1, WP_000933988.1, SEEE3407_RS30865, WP_000434523.1

Subsystem: Selenoamino acid metabolism